AGORA2 Salmonella enterica subsp enterica serovar Bareilly str 07 0873: Flavonoid, isoflavonoid, and polyphenol metabolism
Organism: Salmonella enterica subsp enterica serovar Bareilly str 07 0873
21 reactions and 20 genes.

1. S-Adenosyl-L-methionine:zymosterol C-methyltransferase (AMZMT)
   S-Adenosyl-L-methionine + zymosterol <-> S-Adenosyl-L-homocysteine + Fecosterol + H+  (cytosol)
   Genes: WP_000816247.1 or L091_RS0123640

2. S-Adenosyl-L-methionine: Cycloartenol Methyltransferase (CARTNLMT)
   S-Adenosyl-L-methionine + Cycloartenol <-> 24-Methylenecycloartanol + S-Adenosyl-L-homocysteine + H+  (cytosol)
   Genes: WP_000816247.1 or L091_RS0123640

3. S-Adenosyl-L-methionine:cytochrome-c-L-lysine N6-methyltransferase (CCLYSMT)
   Protein N6,N6-dimethyl-L-lysine + S-Adenosyl-L-methionine <-> Protein N6,N6,N6-trimethyl-L-lysine + S-Adenosyl-L-homocysteine  (cytosol)
   Genes: L091_RS0113275

4. S-Adenosyl-L-methionine:calmodulin-L-lysine N6-methyltransferase (CLYSMT)
   S-Adenosyl-L-methionine + Calmodulin L-lysine <-> S-Adenosyl-L-homocysteine + Calmodulin N6-methyl-L-lysine + H+  (cytosol)
   Genes: L091_RS0113275

5. S-adenosyl-L-methionine:16-methoxy-2,3-dihydro-3-hydroxytabersonine N-methyltransferase (MDHHTMT)
   16-Methoxy-2,3-dihydro-3-hydroxytabersonine + S-Adenosyl-L-methionine <-> S-Adenosyl-L-homocysteine + Deacetoxyvindoline + H+  (cytosol)
   Genes: WP_000805489.1 or L091_RS0112060

6. S-Adenosyl-L-methionine:5,7,4-trihydroxyflavone 4-O-methyltransferase (SMTHFMT)
   S-Adenosyl-L-methionine + Apigenin <-> Acacetin + S-Adenosyl-L-homocysteine + H+  (cytosol)
   Genes: L091_RS0107425 or WP_024155724.1

7. hydroxycinnamoyl-CoA:anthocyanidin 3,5-diglucoside 5-O-glucoside-6-O-hydroxycinnamoyltransferase (HCCOAHCLT)
   Caffeoyl-CoA + Pelargonidin 3,5-di-beta-D-glucoside <-> CoA + H+ + Pelargonidin 3-glucoside 5-caffeoylglucoside  (cytosol)
   Genes: L091_RS0108500

8. hydroxycinnamoyl-CoA:anthocyanidin 3,5-diglucoside 5-O-glucoside-6-O-hydroxycinnamoyltransferase (HCCOAHCMLT)
   Caffeoyl-CoA + Delphinidin 3,5-diglucoside <-> CoA + Delphinidin 3-glucoside 5-caffoyl-glucoside + H+  (cytosol)
   Genes: L091_RS0108500

9. hydroxycinnamoyl-CoA:anthocyanidin 3,5-diglucoside 5-O-glucoside-6-O-hydroxycinnamoyltransferase (HCCOAHCT)
   4-coumaroyl-CoA(4-) + Pelargonidin 3,5-di-beta-D-glucoside <-> Pelargonidin 3-O-beta-D-glucoside 5-O-(6-coumaroyl-beta-D-glucoside) + CoA  (cytosol)
   Genes: L091_RS0108500

10. hydroxycinnamoyl-CoA:anthocyanidin 3,5-diglucoside 5-O-glucoside-6-O-hydroxycinnamoyltransferase (HCLCOAHCT)
   4-coumaroyl-CoA(4-) + Delphinidin 3,5-diglucoside <-> Delphinidin 3-O-beta-D-glucoside 5-O-(6-coumaroyl-beta-D-glucoside) + CoA  (cytosol)
   Genes: L091_RS0108500

11. hydroxycinnamoyl-CoA:anthocyanidin 3,5-diglucoside 5-O-glucoside-6-O-hydroxycinnamoyltransferase (HCMLCOAHCLT)
   Caffeoyl-CoA + Cyanin <-> Cyanidin 3-glucoside 5-caffeoylglucoside + CoA + H+  (cytosol)
   Genes: L091_RS0108500

12. hydroxycinnamoyl-CoA:anthocyanidin 3,5-diglucoside 5-O-glucoside-6-O-hydroxycinnamoyltransferase (HCMLCOAHCT)
   4-coumaroyl-CoA(4-) + Cyanin <-> Cyanidin 3-O-beta-D-glucoside 5-O-(6-coumaroyl-beta-D-glucoside) + CoA  (cytosol)
   Genes: L091_RS0108500

13. Kievitone-hydrate hydro-lyase (KVTNHHL)
   Kievitone hydrate <-> H2O + Kievitone  (cytosol)
   Genes: L091_RS0121270

14. 4-Methylumbelliferyl-acetate acylhydrolase (MBFRLAAH)
   4-Methylumbelliferyl acetate + H2O <-> Acetate + H+ + Hymecromone  (cytosol)
   Genes: WP_023239060.1 or L091_RS0119035

15. Malonyl-CoA:anthranilate N-malonyltransferase (MCOAMT)
   anthranilate + Malonyl-CoA <-> CoA + N-Malonylanthranilate  (cytosol)
   Genes: WP_001186673.1 or L091_RS0111905

16. (R)-mandelate:NAD+ 2-oxidoreductase (MNDLTOR)
   NAD+ + (R)-Mandelate <-> Benzoylformate + H+ + NADH  (cytosol)
   Genes: WP_001289138.1 or WP_000799937.1 or L091_RS0110645

17. quercetin:oxygen 2,3-oxidoreductase (decyclizing) (QRCTNOR)
   O2 + Quercetin <-> 2-Protocatechoylphloroglucinolcarboxylate + carbon monoxide  (cytosol)
   Genes: WP_000639789.1 or WP_000809969.1

18. (R)-(+)-Citronellal:NAD+ Oxidoreductase (RCTRNLOR)
   H2O + NAD+ + (R)-(+)-Citronellal <-> Citronellate + 2 H+ + NADH  (cytosol)
   Genes: WP_001289138.1 or WP_000799937.1 or L091_RS0110645

19. (S)-(-)-Citronellal:NAD+ Oxidoreductase (SCTRNLOR)
   H2O + NAD+ + (S)-3,7-Dimethyloct-6-enal <-> Citronellate + 2 H+ + NADH  (cytosol)
   Genes: WP_001289138.1 or L091_RS0110645 or WP_000799937.1

20. violaxanthin-neoxanthin isomerase (epoxide-opening) (VXNTHNNI)
   Violaxanthin <-> Neoxanthin  (cytosol)
   Genes: L091_RS0104115 or L091_RS0100145

21. violaxanthin-neoxanthin isomerase (epoxide-opening) (VXTHNNXI)
   9-cis-Neoxanthin <-> 9-cis-Violaxanthin  (cytosol)
   Genes: L091_RS0104115 or L091_RS0100145